Lipopolysaccharide Biosynthesis / Recycling in Nitrosococcus halophilus Nc 4
Subsystem of KBase model GCF_000024725.1, a genome-scale metabolic model of Nitrosococcus halophilus Nc 4. It holds 10 reactions and 1 gene.
The model file names no subsystems; reactions are grouped by the subsystem or pathway that their identifiers have in BiGG, VMH, KEGG or MetaCyc, so a group may be only a fragment of its pathway.

reaction | equation | compartment | EC | gene rule | PMID
LPS heptose kinase I (LPS core synthesis) | ATP + heptosyl-heptosyl-kdo2-lipidA → ADP + 4 H+ + phospho-heptosyl-heptosyl-kdo2-lipidA | cytosol | - | - | -
heptosyltransferase III (LPS core synthesis) | ADP-L-glycero-D-manno-heptose + phospho-heptosyl-heptosyl-kdo2-lipidA ⇌ ADP + heptosyl-phospho-heptosyl-heptosyl-kdo2-lipidA | cytosol | - | NHAL_RS16435 | -
LPS heptose kinase II (LPS core synthesis) | ATP + heptosyl-phospho-heptosyl-heptosyl-kdo2-lipidA → ADP + H+ + phospho-heptosyl-phospho-heptosyl-heptosyl-kdo2-lipidA | cytosol | - | - | -
3-deoxy-D-manno-octulosonic acid transferase III (LPS core biosynthesis) | CMP-KDO + phospho-heptosyl-phospho-heptosyl-heptosyl-kdo2-lipidA → CMP + H+ + kdo-phospho-heptosyl-phospho-heptosyl-heptosyl-kdo2-lipidA | cytosol | - | - | -
rhamnosyltransferase I (LPS core biosynthesis) | 4 H+ + dTDP-rhamnose + kdo-phospho-heptosyl-phospho-heptosyl-heptosyl-kdo2-lipidA → dTDP + inner core oligosaccharide lipid A | cytosol | - | - | -
glucosyltransferase I (LPS core synthesis) | UDP-glucose + inner core oligosaccharide lipid A → UDP + 4 H+ + glucosyl-inner core oligosaccharide lipid A | cytosol | - | - | -
galactosyltransferase I (LPS core synthesis) | UDP-glucose + glucosyl-inner core oligosaccharide lipid A → UDP + galactosyl-glucosyl-inner core oligosaccharide lipid A | cytosol | - | - | -
glucosyltransferase II (LPS core synthesis) | UDP-glucose + galactosyl-glucosyl-inner core oligosaccharide lipid A → UDP + glucosyl-galactosyl-glucosyl-inner core oligosaccharide lipid A | cytosol | - | - | -
glucosyltransferase III (LPS core synthesis) | UDP-glucose + glucosyl-galactosyl-glucosyl-inner core oligosaccharide lipid A → UDP + glucosyl-glucosyl-galactosyl-glucosyl-inner core oligosaccharide lipid A | cytosol | - | - | -
heptosyltransferase IV (LPS core synthesis) | ADP-L-glycero-D-manno-heptose + glucosyl-glucosyl-galactosyl-glucosyl-inner core oligosaccharide lipid A → ADP + core oligosaccharide lipid A | cytosol | - | - | -